One subsystem of AGORA2 Fusobacterium nucleatum subsp animalis 3 1 33, a genome-scale metabolic model of Fusobacterium nucleatum subsp animalis 3 1 33, version 2.01: 3 reactions and 3 genes.

1. Dimethylallyltranstransferase, EC 2.5.1.1
   Dimethylallyl diphosphate + Isopentenyl diphosphate → Geranyl diphosphate + Diphosphate  (cytosol)
   Genes: 469603.3.peg.1382 or 469603.3.peg.321
   Rhea 22411; KEGG R01658; MetaNetX MNXR97512

2. Geranyltranstransferase, EC 2.5.1.10
   Geranyl diphosphate + Isopentenyl diphosphate → Farnesyl diphosphate + Diphosphate  (cytosol)
   Genes: 469603.3.peg.1382 or 469603.3.peg.321
   Rhea 19364; KEGG R02003; MetaNetX MNXR99634

3. Farnesyltranstransferase, EC 2.5.1.29
   Farnesyl diphosphate + Isopentenyl diphosphate → 2-trans,6-trans,10-trans-geranylgeranyl diphosphate(3-) + Diphosphate  (cytosol)
   Genes: 469603.3.peg.366
   MetaNetX MNXR55435

Genes: 469603.3.peg.1382, 469603.3.peg.321, 469603.3.peg.366

Subsystem: Cholesterol metabolism